Pathway: Sulfur cycle - Alysiella crassa
KEGG pathway acrs01320
Organism: Alysiella crassa (Prokaryotes > Bacteria > Betaproteobacteria > Alysiella)
Derived from the reference map by orthology, which does not show that the pathway is active here.
Class: Pathway map

[Assimilatory sulfate reduction, sulfate => H2S (module M00176, partly present)]
1. Sulfate => Adenylyl sulfate. ATP + Sulfate <=> Diphosphate + Adenylyl sulfate (R00529, EC 2.7.7.4). Catalysed by sulfate adenylyltransferase subunit 1: LVJ80_14400; sulfate adenylyltransferase subunit 2: cysD (LVJ80_14405).
2. Adenylyl sulfate => 3'-Phosphoadenylyl sulfate. Reaction R00509. No gene is listed for this step.
3. 3'-Phosphoadenylyl sulfate => Sulfite. Thioredoxin + 3'-Phosphoadenylyl sulfate <=> Thioredoxin disulfide + Sulfite + Adenosine 3',5'-bisphosphate (R02021, EC 1.8.4.8). Catalysed by phosphoadenosine phosphosulfate reductase: LVJ80_14410.
4. Sulfite => Hydrogen sulfide. Hydrogen sulfide + 3 NADP+ + 3 H2O <=> Sulfite + 3 NADPH + 3 H+ (R00858, EC 1.8.1.2). Catalysed by sulfite reductase (NADPH) flavoprotein alpha-component: LVJ80_14380; sulfite reductase (NADPH) hemoprotein beta-component: cysI (LVJ80_14170).

[Further reactions]
- Hydrogen sulfide => L-Cysteine. O-Acetyl-L-serine + Hydrogen sulfide <=> L-Cysteine + Acetate (R00897, EC 2.5.1.47). Catalysed by cysteine synthase: cysK (LVJ80_11090).

[Modules complete in this genome]
- Cysteine biosynthesis, serine => cysteine (M00021)
